One subsystem of iCN718 strain model 470.2913, a genome-scale metabolic model of Acinetobacter baumannii strain 470.2913: 9 reactions and 8 genes.

1. Thiaminase, EC 3.5.99.2
   H2O + Thiamin <-> 4-Amino-5-hydroxymethyl-2-methylpyrimidine + 4-Methyl-5-(2-hydroxyethyl)-thiazole + H+  (cytosol)
   Genes: ABAYE0200

2. Hydroxymethylpyrimidine kinase (ATP), EC 2.7.1.49
   4-Amino-5-hydroxymethyl-2-methylpyrimidine + ATP C10H12N5O13P3 -> 4-Amino-2-methyl-5-phosphomethylpyrimidine + ADP C10H12N5O10P2 + H+  (cytosol)
   Genes: ABAYE2989

3. Phosphomethylpyrimidine kinase, EC 2.7.4.7
   4-Amino-2-methyl-5-phosphomethylpyrimidine + ATP C10H12N5O13P3 -> 2-Methyl-4-amino-5-hydroxymethylpyrimidine diphosphate + ADP C10H12N5O10P2  (cytosol)
   Genes: ABAYE2989

4. Thiamine-phosphate diphosphorylase, EC 2.5.1.3
   2-Methyl-4-amino-5-hydroxymethylpyrimidine diphosphate + 4-Methyl-5-(2-phosphoethyl)-thiazole + H+ -> Diphosphate + Thiamin monophosphate  (cytosol)
   Genes: ABAYE1010

5. Thiamine-phosphate kinase, EC 2.7.4.16
   ATP C10H12N5O13P3 + Thiamin monophosphate -> ADP C10H12N5O10P2 + Thiamine diphosphate  (cytosol)
   Genes: ABAYE0093

6. Thiamin pyrophosphatase, EC 3.6.1, 3.6.1.-, 3.6.1.15
   H2O + Thiamine diphosphate <-> H+ + Phosphate + Thiamin monophosphate  (cytosol)
   Genes: ABAYE3296

7. Hydroxyethylthiazole kinase, EC 2.7.1.50
   4-Methyl-5-(2-hydroxyethyl)-thiazole + ATP C10H12N5O13P3 <-> 4-Methyl-5-(2-phosphoethyl)-thiazole + ADP C10H12N5O10P2 + H+  (cytosol)
   Genes: ABAYE1466

8. TBT
   5-amino-1-(5-phospho-D-ribosyl)imidazole -> 4-Amino-5-hydroxymethyl-2-methylpyrimidine  (cytosol)
   Genes: ABAYE3518

9. DAAO
   Glycine <-> Iminoglycine  (cytosol)
   Genes: ABAYE2910

Subsystem: Thiamine metabolism